One subsystem of AGORA2 Bifidobacterium breve 12L, a genome-scale metabolic model of Bifidobacterium breve 12L, version 2.01: 17 reactions and 17 genes.

1. Deoxyribokinase, EC 2.7.1.15
   ATP + 2-deoxy-D-ribose → 2-deoxy-D-ribose 5-phosphate(2-) + ADP + H+  (cytosol)
   Genes: B12L_RS06810 or B12L_RS05595 or B12L_RS08265

2. Sedoheptulose 1,7-bisphosphate D-glyceraldehyde-3-phosphate-lyase, EC 4.1.2.13
   Sedoheptulose 1,7-bisphosphate ⇌ Dihydroxyacetone phosphate + D-Erythrose 4-phosphate  (cytosol)
   Genes: B12L_RS00465

3. Transaldolase, EC 2.2.1.2
   Glyceraldehyde 3-phosphate + Sedoheptulose 7-phosphate ⇌ D-Erythrose 4-phosphate + D-Fructose 6-phosphate  (cytosol)
   Genes: B12L_RS04655

4. Transketolase, EC 2.2.1.1
   D-Erythrose 4-phosphate + D-xylulose 5-phosphate(2-) ⇌ D-Fructose 6-phosphate + Glyceraldehyde 3-phosphate  (cytosol)
   Genes: B12L_RS04660

5. Transketolase, EC 2.2.1.1
   alpha-D-Ribose 5-phosphate + D-xylulose 5-phosphate(2-) ⇌ Glyceraldehyde 3-phosphate + Sedoheptulose 7-phosphate  (cytosol)
   Genes: B12L_RS04660

6. beta-D-Glucose-6-phosphateNADP+ 1-oxoreductase, EC 1.1.1.49
   beta-D-glucose 6-phosphate + NADP+ ⇌ 6-phospho-D-glucono-1,5-lactone + H+ + NADPH  (cytosol)
   Genes: B12L_RS00990

7. 6-Phosphogluconolactonase, EC 3.1.1.31
   6-phospho-D-glucono-1,5-lactone + H2O → 6-Phospho-D-gluconate + H+  (cytosol)
   Genes: B12L_RS00980

8. Phosphogluconate Dehydrogenase, EC 1.1.1.351, 1.1.1.44
   6-Phospho-D-gluconate + NADP+ → CO2 + NADPH + D-ribulose 5-phosphate(2-)  (cytosol)
   Genes: B12L_RS00975

9. Ribulose 5-Phosphate 3-Epimerase, EC 5.1.3.1
   D-ribulose 5-phosphate(2-) ⇌ D-xylulose 5-phosphate(2-)  (cytosol)
   Genes: B12L_RS04885 or B12L_RS06670

10. D-Xylulose 5-phosphate D-glyceraldehyde-3-phosphate-lyase, EC 4.1.2.22
   phosphate + D-xylulose 5-phosphate(2-) → Acetyl phosphate + Glyceraldehyde 3-phosphate + H2O  (cytosol)
   Genes: B12L_RS03605

11. Ribose-5-Phosphate Isomerase, EC 5.3.1.6
   alpha-D-Ribose 5-phosphate ⇌ D-ribulose 5-phosphate(2-)  (cytosol)
   Genes: B12L_RS07705

12. phosphogluconate dehydrogenase, NAD-dependent
   6-Phospho-D-gluconate + NAD+ → CO2 + NADH + D-ribulose 5-phosphate(2-)  (cytosol)
   Genes: B12L_RS00975

13. glucose 6-phosphate dehydrogenase
   D-Glucose 6-phosphate + NADP+ → 6-phospho-D-glucono-1,5-lactone + H+ + NADPH  (cytosol)
   Genes: B12L_RS00990

14. Ribokinase, EC 2.7.1.15
   ATP + D-ribose → ADP + H+ + alpha-D-Ribose 5-phosphate  (cytosol)
   Genes: B12L_RS05595 or B12L_RS06810 or B12L_RS08265

15. Phosphoribosylpyrophosphate Synthetase, EC 2.7.6.1
   ATP + alpha-D-Ribose 5-phosphate ⇌ AMP + H+ + 5-Phospho-alpha-D-ribose 1-diphosphate  (cytosol)
   Genes: B12L_RS03520 or B12L_RS01085

16. Xylitol Dehydrogenase (D-Xyulose-Forming), EC 1.1.1.9
   NAD+ + xylitol ⇌ H+ + NADH + D-xylulose  (cytosol)
   Genes: B12L_RS07935

17. Xylulokinase, EC 2.7.1.17
   ATP + D-xylulose → ADP + H+ + D-xylulose 5-phosphate(2-)  (cytosol)
   Genes: B12L_RS08740

Genes: B12L_RS06810, B12L_RS05595, B12L_RS08265, B12L_RS00465, B12L_RS00990, B12L_RS00975, B12L_RS00980, B12L_RS03520, B12L_RS01085, B12L_RS04885, B12L_RS06670, B12L_RS07705, B12L_RS04655, B12L_RS04660, B12L_RS03605, B12L_RS08740, B12L_RS07935

Subsystem: Pentose phosphate pathway